OVCAR_4_Zielinski_2017_core (PhysiCelldFBA/dfba_sbml_models): Starch and sucrose metabolism
Organism: Homo sapiens
3 reactions and 5 genes.
The model file names no subsystems; reactions are grouped by the subsystem or pathway that their identifiers have in BiGG, VMH, KEGG or MetaCyc, so a group may be only a fragment of its pathway.

- Tyr-194 of apo-glycogenin protein (primer for glycogen synthesis) + 8 UDPglucose -> primed glycogenin (glycogenin-8[1,4-Glc]) + 8 H+ + 8 UDP in the cytosol. glycogenin self-glucosylation, encoded by (GYG1 and GYS2) or (GYG2 and GYS1) or (GYG1 and GYS1) or (GYG2 and GYS2).
- primed glycogenin (glycogenin-8[1,4-Glc]) + 3 UDPglucose -> glycogen, structure 1 (glycogenin-11[1,4-Glc]) + 3 H+ + 3 UDP in the cytosol. glycogen synthase (ggn -> glygn1), encoded by (GYG1 and GYS2) or (GYG2 and GYS2) or (GYG1 and GYS1) or (GYG2 and GYS1).
- glycogen, structure 1 (glycogenin-11[1,4-Glc]) -> glycogen, structure 2 (glycogenin-1,6-{7[1,4-Glc], 4[1,4-Glc]}) in the cytosol. 1,4-alpha-glucan branching enzyme (glygn1 -> glygn2), encoded by GBE1.